diacylglycerol synthesis, chloroplast in an organism or community that the file does not name
Subsystem of Model Exported from COBRA Toolbox (emilpaulitz/PCM), a genome-scale metabolic model of an organism or community that the file does not name. It holds 5 reactions and 1 gene.

1. phosphatic acid phosphatase, EC 3.1.3.4
   H2O, water [chloroplast] + [GP1001] PA(16:0/16:0) [chloroplastMembrane] + 0.0206709 prot_G01337 [chloroplast] => Orthophosphate [chloroplast] + [GL0201] DG(16:0/16:0) [chloroplastMembrane]
   Genes: ATTanz_1_5G65920

2. phosphatic acid phosphatase, EC 3.1.3.4
   H2O, water [chloroplast] + [GP1001] PA(18:1(9Z)/16:0), prokaryotic [chloroplastMembrane] + 0.0206709 prot_G01337 [chloroplast] => Orthophosphate [chloroplast] + [GL0201] DG(18:1(9Z)/16:0), prokaryotic [chloroplastMembrane]
   Genes: ATTanz_1_5G65920

3. phosphatic acid phosphatase, EC 3.1.3.4
   H2O, water [chloroplast] + [GP1001] PA(16:0/18:2(9Z,12Z)), eukaryotic [chloroplastMembrane] + 0.0206709 prot_G01337 [chloroplast] => Orthophosphate [chloroplast] + [GL0201] DG(16:0/18:2(9Z,12Z)), eukaryotic [chloroplastMembrane]
   Genes: ATTanz_1_5G65920

4. phosphatic acid phosphatase, EC 3.1.3.4
   H2O, water [chloroplast] + [GP1001] PA(18:2(9Z,12Z)/18:2(9Z,12Z)) [chloroplastMembrane] + 0.0206709 prot_G01337 [chloroplast] => Orthophosphate [chloroplast] + [GL0201] DG(18:2(9Z,12Z)/18:2(9Z,12Z)) [chloroplastMembrane]
   Genes: ATTanz_1_5G65920

5. phosphatic acid phosphatase, EC 3.1.3.4
   H2O, water [chloroplast] + [GP1001] PA(18:1(9Z)_18:2(9Z,12Z)) [chloroplastMembrane] + 0.0206709 prot_G01337 [chloroplast] => Orthophosphate [chloroplast] + [GL0201] DG(18:1(9Z)_18:2(9Z,12Z)) [chloroplastMembrane]
   Genes: ATTanz_1_5G65920